One subsystem of Path2Models BMID000000141294, a genome-scale metabolic model of Bifidobacterium animalis subsp. lactis (strain DSM 10140 / JCM 10602 / LMG 18314): 26 reactions and 21 genes.
The model assigns no subsystems; reactions are grouped by the KEGG pathway of their KEGG reaction, so a group may be only a fragment of its pathway. Arrows are two-way because the pipeline did not curate directions.

reaction | equation | compartment | EC | gene rule | PMID
UDP-glucose 4-epimerase | UDP-D-glucose(2-) <-> UDP-alpha-D-galactose | intracellular | 5.1.3.2 | galE [Balat_0460] | -
UDP-glucose:alpha-D-galactose-1-phosphate uridylyltransferase | alpha-D-galactose 1-phosphate(2-) + UDP-D-glucose(2-) <-> alpha-D-glucose 1-phosphate(2-) + UDP-alpha-D-galactose | intracellular | 2.7.7.12 | galT [Balat_1352] | -
alpha-D-Glucose 1-phosphate 1,6-phosphomutase | alpha-D-glucose 6-phosphate(2-) <-> alpha-D-glucose 1-phosphate(2-) | intracellular | 5.4.2.10, 5.4.2.2, 5.4.2.5, 5.4.2.6, 5.4.2.8 | pgm [Balat_0425] | -
UTP:alpha-D-glucose-1-phosphate uridylyltransferase | H(+) + diphosphate(3-) + UDP-D-glucose(2-) <-> H(+) + UTP (3-) + alpha-D-glucose 1-phosphate(2-) | intracellular | 2.7.7.9 | BALAT_RS03985 [Balat_0808] | -
ATP:alpha-D-glucose-1-phosphate adenylyltransferase | H(+) + ATP + alpha-D-glucose 1-phosphate(2-) <-> diphosphate(3-) + ADP-D-glucose | intracellular | 2.7.7.27 | glgC [Balat_0913] | -
GTP:alpha-D-mannose-1-phosphate guanylyltransferase | H(+) + GTP + alpha-D-mannose 1-phosphate(2-) <-> diphosphate(3-) + GDP-alpha-D-mannose | intracellular | 2.7.7.13 | BALAT_RS01455 [Balat_0292] | -
GDP:D-mannose-1-phosphate guanylyltransferase | H(+) + GDP-alpha-D-mannose + phosphate <-> H(+) + GDP(2-) + alpha-D-mannose 1-phosphate(2-) | intracellular | 2.7.7.22 | BALAT_RS01455 [Balat_0292] | -
UTP:N-acetyl-alpha-D-glucosamine-1-phosphate uridylyltransferase | H(+) + diphosphate(3-) + UDP-N-acetyl-alpha-D-glucosamine(2-) <-> H(+) + UTP (3-) + N-acetyl-alpha-D-glucosamine 1-phosphate(2-) | intracellular | 2.7.7.23 | glmU [Balat_0744] | -
Acetyl-CoA:D-glucosamine-1-phosphate N-acetyltransferase | H(+) + CoA + N-acetyl-alpha-D-glucosamine 1-phosphate(2-) <-> acetyl-CoA(4-) + alpha-D-glucosamine 1-phosphate(1-) | intracellular | 2.3.1.157 | glmU [Balat_0744] | -
D-Glucosamine 1-phosphate 1,6-phosphomutase | alpha-D-glucosamine 1-phosphate(1-) <-> 2-ammonio-2-deoxy-D-glucopyranose 6-phosphate(1-) | intracellular | 5.4.2.10, 5.4.2.2 | glmM [Balat_1326] | -
L-glutamine:D-fructose-6-phosphate isomerase (deaminating) | L-glutamine zwitterion + beta-D-fructofuranose 6-phosphate(2-) <-> 2-ammonio-2-deoxy-D-glucopyranose 6-phosphate(1-) + L-glutamate | intracellular | 2.6.1.16 | glmS [Balat_0554] or BALAT_RS07840 [Balat_1591] | -
D-glucosamine-6-phosphate aminohydrolase (ketol isomerizing) | H2O + 2-ammonio-2-deoxy-D-glucopyranose 6-phosphate(1-) <-> NH4(+) + beta-D-fructofuranose 6-phosphate(2-) | intracellular | 3.5.99.6 | BALAT_RS07840 [Balat_1591] or glmS [Balat_0554] | -
alpha-D-Glucose 6-phosphate ketol-isomerase | beta-D-fructofuranose 6-phosphate(2-) <-> alpha-D-glucose 6-phosphate(2-) | intracellular | 5.3.1.9 | pgi [Balat_0293] | -
Polyphosphate:D-glucose 6-phosphotransferase | an oligophosphate + alpha-D-glucose <-> an oligophosphate + alpha-D-glucose 6-phosphate(2-) | intracellular | 2.7.1.63 | ppgK [Balat_0690] | -
ATP:alpha-D-glucose 6-phosphotransferase | H(+) + alpha-D-glucose 6-phosphate(2-) + ADP <-> ATP + alpha-D-glucose | intracellular | 2.7.1.1, 2.7.1.2 | ppgK [Balat_0690] | -
ATP:D-fructose 6-phosphotransferase | H(+) + ADP + beta-D-fructofuranose 6-phosphate(2-) <-> beta-D-fructofuranose + ATP | intracellular | 2.7.1.1, 2.7.1.4 | BALAT_RS05825 [Balat_1177] | -
D-mannose-6-phosphate aldose-ketose-isomerase | beta-D-fructofuranose 6-phosphate(2-) <-> D-mannopyranose 6-phosphate(2-) | intracellular | 5.3.1.8 | manA [Balat_0448] | -
UTP:alpha-D-galactose-1-phosphate uridylyltransferase | H(+) + diphosphate(3-) + UDP-alpha-D-galactose <-> H(+) + UTP (3-) + alpha-D-galactose 1-phosphate(2-) | intracellular | 2.7.7.10 | galT [Balat_1352] | -
ATP:D-galactose 1-phosphotransferase | H(+) + alpha-D-galactose 1-phosphate(2-) + ADP <-> ATP + D-galactopyranose | intracellular | 2.7.1.6 | galK [Balat_1351] | -
Phosphoenolpyruvate:UDP-N-acetyl-D-glucosamine 1-carboxyvinyl-transferase | UDP-N-acetyl-alpha-D-glucosamine(2-) + phosphoenolpyruvate <-> UDP-N-acetyl-3-O-(1-carboxylatovinyl)-alpha-D-glucosamine + phosphate | intracellular | 2.5.1.7 | murA [Balat_0245] | -
UDP-N-acetylmuramate:NADP+ oxidoreductase | H(+) + NADH(2-) + UDP-N-acetyl-3-O-(1-carboxylatovinyl)-alpha-D-glucosamine <-> UDP-N-acetyl-alpha-D-muramate + NAD(+) | intracellular | 1.1.1.158 | BALAT_RS01815 [Balat_0364] | -
UDP-glucose:NAD+ 6-oxidoreductase | H2O + UDP-D-glucose(2-) + 2 NAD(+) <-> 3 H(+) + 2 NADH(2-) + UDP-alpha-D-glucuronate(3-) | intracellular | 1.1.1.22 | BALAT_RS06870 [Balat_1388] | -
UDP-N-acetylmuramate:NADP+ oxidoreductase | H(+) + UDP-N-acetyl-3-O-(1-carboxylatovinyl)-alpha-D-glucosamine + NADPH <-> NADP(+) + UDP-N-acetyl-alpha-D-muramate | intracellular | 1.1.1.158 | BALAT_RS01815 [Balat_0364] | -
chitobiose N-acetylglucosaminohydrolase | N,N'-diacetylchitobiose + H2O <-> 2 N-acetyl-D-glucosamine | intracellular | 3.2.1.52 | BALAT_RS05065 [Balat_1025] | -
D-xylose xylohydrolase | H2O + 1,4-beta-D-Xylan <-> D-xylose + 1,4-beta-D-Xylan | intracellular | 3.2.1.37 | BALAT_RS02575 [Balat_0517] | -
alpha-L-arabinan arabinofuranohydrolase | H2O + Arabinan <-> L-arabinopyranose + Arabinan | intracellular | 3.2.1.55 | arfA [Balat_0065] | -

Subsystem: Amino sugar and nucleotide sugar metabolism